One subsystem of Lactobacillus rhamnosus strain Lrh46 (Tjmoutinho/Lactobacillus), a genome-scale metabolic model of Lacticaseibacillus rhamnosus: 6 reactions and 2 genes.
The model file names no subsystems; reactions are grouped by the subsystem or pathway that their identifiers have in BiGG, VMH, KEGG or MetaCyc, so a group may be only a fragment of its pathway.

1. chenodeoxycholoyltaurine amidohydrolase, EC 3.5.1.24, 3.5.1.74
   H2O + Taurochenodeoxycholate <-> Taurine + Chenodiol  (cytosol)
   Genes: 47715_._281_._peg_._252

2. Taurocholate amidohydrolase, EC 3.5.1.24
   H2O + Taurocholate <-> Taurine + Cholate  (cytosol)
   Genes: 47715_._281_._peg_._252

3. Glycocholate amidohydrolase, EC 3.5.1.24
   H2O + Glycocholate <-> Glycine + Cholate  (cytosol)
   Genes: 47715_._281_._peg_._252

4. Glycochenodeoxycholate amidohydrolase, EC 3.5.1.24
   H2O + Glycochenodeoxycholate <-> Glycine + Chenodiol  (cytosol)
   Genes: 47715_._281_._peg_._252

5. 3alpha,7alpha,12alpha-trihydroxy-5beta-cholanoyl-CoA:propanoyl-CoA C-acyltransferase, EC 2.3.1.176
   Propionyl-CoA + Choloyl-CoA <-> CoA + 3alpha,7alpha,12alpha-Trihydroxy-5beta-24-oxocholestanoyl-CoA  (cytosol)
   Genes: 47715_._281_._peg_._461

6. Propanoyl-CoA:acetyl-CoA C-acyltransferase, EC 2.3.1.176
   Propionyl-CoA + Chenodeoxycholoyl-CoA <-> CoA + 3alpha,7alpha-Dihydroxy-5beta-24-oxocholestanoyl-CoA  (cytosol)
   Genes: 47715_._281_._peg_._461

Subsystem: Primary bile acid biosynthesis